One subsystem of EMBL GEMs Helicobacter bilis AAQJH, a genome-scale metabolic model of Helicobacter bilis AAQJH: 3 reactions and 3 genes.
The model file names no subsystems; reactions are grouped by the subsystem or pathway that their identifiers have in BiGG, VMH, KEGG or MetaCyc, so a group may be only a fragment of its pathway.

1. ACP1 FMN, EC 3.1.3.2
   FMN + H2O → Phosphate + Riboflavin  (cytosol)
   Genes: WP_077388732.1

2. GTP cyclohydrolase II
   GTP + 3 H2O → Formate + 2 H+ + Diphosphate + 2 5 Diamino 6 hydroxy 4 5 phosphoribosylamino pyrimidine  (cytosol)
   Genes: WP_077388513.1

3. Diaminohydroxyphosphoribosylaminopyrimidine deaminase
   H+ + H2O + 2 5 Diamino 6 hydroxy 4 5 phosphoribosylamino pyrimidine → 5-Amino-6-(5'-phosphoribosylamino)uracil + Ammonium  (cytosol)
   Genes: WP_077388444.1

Subsystem: Riboflavin metabolism